Pathway: Fatty acid metabolism - Oscillibacter hominis
KEGG pathway ohi01212
Organism: Oscillibacter hominis (Prokaryotes > Bacteria > Clostridia > Oscillibacter)
The steps and any description are KEGG's general ones. This genome's genes are matched to them by orthology.
Only part of this genome's gene assignments is listed here.
Class: Pathway map

Fatty acid biosynthesis, elongation (module M00083, complete in this genome):
(1) Acetyl-[acyl-carrier protein] + Malonyl-[acyl-carrier protein] => Acetoacetyl-[acp]. Acetyl-[acyl-carrier protein] + Malonyl-[acyl-carrier protein] <=> Acetoacetyl-[acp] + CO2 + Acyl-carrier protein (R04355, EC 2.3.1.179). Catalysed by 3-oxoacyl-[acyl-carrier-protein] synthase II: fabF (H8790_08195).
(2) Acetoacetyl-[acp] => (3R)-3-Hydroxybutanoyl-[acyl-carrier protein]. Reaction R04533.
(3) (3R)-3-Hydroxybutanoyl-[acyl-carrier protein] => But-2-enoyl-[acyl-carrier protein]. (3R)-3-Hydroxybutanoyl-[acyl-carrier protein] <=> But-2-enoyl-[acyl-carrier protein] + H2O (R04428, EC 4.2.1.59). Catalysed by 3-hydroxyacyl-[acyl-carrier-protein] dehydratase: fabZ (H8790_08200).
(4) But-2-enoyl-[acyl-carrier protein] => Butyryl-[acp]. Reaction R04429 or R04430.
(5) Butyryl-[acp] + Malonyl-[acyl-carrier protein] => 3-Oxohexanoyl-[acp]. Butyryl-[acp] + Malonyl-[acyl-carrier protein] <=> 3-Oxohexanoyl-[acp] + CO2 + Acyl-carrier protein (R04952, EC 2.3.1.179). Catalysed by 3-oxoacyl-[acyl-carrier-protein] synthase II: fabF.
(6) 3-Oxohexanoyl-[acp] => (3R)-3-Hydroxyhexanoyl-[acyl-carrier protein]. Reaction R04953.
(7) (3R)-3-Hydroxyhexanoyl-[acyl-carrier protein] => trans-Hex-2-enoyl-[acp]. (3R)-3-Hydroxyhexanoyl-[acyl-carrier protein] <=> trans-Hex-2-enoyl-[acp] + H2O (R04954, EC 4.2.1.59). Catalysed by 3-hydroxyacyl-[acyl-carrier-protein] dehydratase: fabZ.
(8) trans-Hex-2-enoyl-[acp] => Hexanoyl-[acp]. Reaction R04955 or R04956.
(9) Hexanoyl-[acp] + Malonyl-[acyl-carrier protein] => 3-Oxooctanoyl-[acp]. Hexanoyl-[acp] + Malonyl-[acyl-carrier protein] <=> 3-Oxooctanoyl-[acp] + CO2 + Acyl-carrier protein (R04957, EC 2.3.1.179). Catalysed by 3-oxoacyl-[acyl-carrier-protein] synthase II: fabF.
(10) 3-Oxooctanoyl-[acp] => (3R)-3-Hydroxyoctanoyl-[acyl-carrier protein]. Reaction R04536.
(11) (3R)-3-Hydroxyoctanoyl-[acyl-carrier protein] => trans-Oct-2-enoyl-[acp]. (3R)-3-Hydroxyoctanoyl-[acyl-carrier protein] <=> trans-Oct-2-enoyl-[acp] + H2O (R04537, EC 4.2.1.59). Catalysed by 3-hydroxyacyl-[acyl-carrier-protein] dehydratase: fabZ.
(12) trans-Oct-2-enoyl-[acp] => Octanoyl-[acp]. Reaction R04958 or R04959.
(13) Octanoyl-[acp] + Malonyl-[acyl-carrier protein] => 3-Oxodecanoyl-[acp]. Octanoyl-[acp] + Malonyl-[acyl-carrier protein] <=> 3-Oxodecanoyl-[acp] + CO2 + Acyl-carrier protein (R04960, EC 2.3.1.179). Catalysed by 3-oxoacyl-[acyl-carrier-protein] synthase II: fabF.
(14) 3-Oxodecanoyl-[acp] => (3R)-3-Hydroxydecanoyl-[acyl-carrier protein]. Reaction R04534.
(15) (3R)-3-Hydroxydecanoyl-[acyl-carrier protein] => trans-Dec-2-enoyl-[acp]. (3R)-3-Hydroxydecanoyl-[acyl-carrier protein] <=> trans-Dec-2-enoyl-[acp] + H2O (R04535, EC 4.2.1.59). Catalysed by 3-hydroxyacyl-[acyl-carrier-protein] dehydratase: fabZ.
(16) trans-Dec-2-enoyl-[acp] => Decanoyl-[acp]. Reaction R04961 or R04962.
(17) Decanoyl-[acp] + Malonyl-[acyl-carrier protein] => 3-Oxododecanoyl-[acp]. Decanoyl-[acp] + Malonyl-[acyl-carrier protein] <=> 3-Oxododecanoyl-[acp] + CO2 + Acyl-carrier protein (R04963, EC 2.3.1.179). Catalysed by 3-oxoacyl-[acyl-carrier-protein] synthase II: fabF.
(18) 3-Oxododecanoyl-[acp] => (3R)-3-Hydroxydodecanoyl-[acyl-carrier protein]. Reaction R04964.
(19) (3R)-3-Hydroxydodecanoyl-[acyl-carrier protein] => trans-Dodec-2-enoyl-[acp]. (3R)-3-Hydroxydodecanoyl-[acyl-carrier protein] <=> trans-Dodec-2-enoyl-[acp] + H2O (R04965, EC 4.2.1.59). Catalysed by 3-hydroxyacyl-[acyl-carrier-protein] dehydratase: fabZ.
(20) trans-Dodec-2-enoyl-[acp] => Dodecanoyl-[acyl-carrier protein]. Reaction R04724 or R04725.
(21) Dodecanoyl-[acyl-carrier protein] + Malonyl-[acyl-carrier protein] => 3-Oxotetradecanoyl-[acp]. Dodecanoyl-[acyl-carrier protein] + Malonyl-[acyl-carrier protein] <=> 3-Oxotetradecanoyl-[acp] + CO2 + Acyl-carrier protein (R04726, EC 2.3.1.179). Catalysed by 3-oxoacyl-[acyl-carrier-protein] synthase II: fabF.
(22) 3-Oxotetradecanoyl-[acp] => (3R)-3-Hydroxytetradecanoyl-[acyl-carrier protein]. Reaction R04566.
(23) (3R)-3-Hydroxytetradecanoyl-[acyl-carrier protein] => trans-Tetradec-2-enoyl-[acp]. (3R)-3-Hydroxytetradecanoyl-[acyl-carrier protein] <=> trans-Tetradec-2-enoyl-[acp] + H2O (R04568, EC 4.2.1.59). Catalysed by 3-hydroxyacyl-[acyl-carrier-protein] dehydratase: fabZ.
(24) trans-Tetradec-2-enoyl-[acp] => Tetradecanoyl-[acp]. Reaction R04966 or R04967.
(25) Tetradecanoyl-[acp] + Malonyl-[acyl-carrier protein] => 3-Oxohexadecanoyl-[acp]. Tetradecanoyl-[acp] + Malonyl-[acyl-carrier protein] <=> 3-Oxohexadecanoyl-[acp] + CO2 + Acyl-carrier protein (R04968, EC 2.3.1.179). Catalysed by 3-oxoacyl-[acyl-carrier-protein] synthase II: fabF.
(26) 3-Oxohexadecanoyl-[acp] => (3R)-3-Hydroxypalmitoyl-[acyl-carrier protein]. Reaction R04543.
(27) (3R)-3-Hydroxypalmitoyl-[acyl-carrier protein] => trans-Hexadec-2-enoyl-[acp]. (3R)-3-Hydroxypalmitoyl-[acyl-carrier protein] <=> trans-Hexadec-2-enoyl-[acp] + H2O (R04544, EC 4.2.1.59). Catalysed by 3-hydroxyacyl-[acyl-carrier-protein] dehydratase: fabZ.
(28) trans-Hexadec-2-enoyl-[acp] => Hexadecanoyl-[acp]. Reaction R04969 or R04970.

Further reactions:
Acetyl-CoA => Malonyl-CoA. ATP + Acetyl-CoA + HCO3- <=> ADP + Orthophosphate + Malonyl-CoA (R00742, EC 6.4.1.2). Catalysed by acetyl-CoA carboxylase, biotin carboxylase subunit: accC (H8790_08160); acetyl-CoA carboxylase biotin carboxyl carrier protein: H8790_08155.
Hexadecanoic acid => Palmitoyl-CoA. ATP + Hexadecanoic acid + CoA <=> AMP + Palmitoyl-CoA + Diphosphate (R01280, EC 6.2.1.3). Catalysed by long-chain-fatty-acid---CoA ligase: H8790_01825.
Hexadecanoyl-[acp] => 3-Oxostearoyl-[acp]. Hexadecanoyl-[acp] + Malonyl-[acyl-carrier protein] <=> 3-Oxostearoyl-[acp] + Acyl-carrier protein + CO2 (R07762, EC 2.3.1.179). Catalysed by 3-oxoacyl-[acyl-carrier-protein] synthase II: fabF.
(3R)-3-Hydroxyoctadecanoyl-[acyl-carrier protein] => (2E)-Octadecenoyl-[acp]. (3R)-3-Hydroxyoctadecanoyl-[acyl-carrier protein] <=> (2E)-Octadecenoyl-[acp] + H2O (R07764, EC 2.3.1.-, 4.2.1.-). Catalysed by 3-hydroxyacyl-[acyl-carrier-protein] dehydratase: fabZ.

Modules complete in this genome:
beta-Oxidation, acyl-CoA synthesis (M00086)
Fatty acid biosynthesis, elongation (M00083)
